One subsystem of AGORA 1.03 Haemophilus haemolyticus M19501, a genome-scale metabolic model of Haemophilus haemolyticus M19501: 112 reactions and 6 genes.

reaction | equation | compartment | EC | gene rule | PMID
enoyl-[acyl-carrier-protein] reductase (NADH) (n-C10:0) | H+ + NADH + trans-Dec-2-enoyl-[acyl-carrier protein] → Decanoyl-ACP (n-C10:0ACP) + NAD+ | cytosol | 2.3.1.- | g.23309.CDS.1678 | -
3-oxoacyl-[acyl-carrier-protein] synthase (n-C12:0) | Decanoyl-ACP (n-C10:0ACP) + H+ + Malonyl-[acyl-carrier protein] → 3-Oxododecanoyl-[acyl-carrier protein] + acyl carrier protein + CO2 | cytosol | 2.3.1.86 | (g.23309.CDS.213 and unknown gene) or g.23309.CDS.1783 | -
3-oxoacyl-[acyl-carrier-protein] reductase (n-C12:0) | 3-Oxododecanoyl-[acyl-carrier protein] + H+ + NADPH ⇌ (R)-3-Hydroxydodecanoyl-[acyl-carrier protein] + NADP+ | cytosol | 1.1.1.100, 2.3.1.-, 2.3.1.85 | g.23309.CDS.869 | -
acyl-[acyl-carrier-protein] synthetase  (n-C12:0) | acyl carrier protein + ATP + laurate → AMP + Dodecanoyl-ACP (n-C12:0ACP) + Diphosphate | cytosol | 6.2.1. | - | -
3-oxoacyl-[acyl-carrier-protein] synthase (n-C14:0) | Dodecanoyl-ACP (n-C12:0ACP) + H+ + Malonyl-[acyl-carrier protein] → 3-Oxotetradecanoyl-[acyl-carrier protein] + acyl carrier protein + CO2 | cytosol | 2.3.1.86 | (unknown gene and g.23309.CDS.213) or g.23309.CDS.1783 | -
3-oxoacyl-[acyl-carrier-protein] reductase (n-C14:0) | 3-Oxotetradecanoyl-[acyl-carrier protein] + H+ + NADPH ⇌ (R)-3-Hydroxytetradecanoyl-[acyl-carrier protein] + NADP+ | cytosol | 1.1.1.100, 2.3.1.-, 2.3.1.85 | g.23309.CDS.869 | -
Fatty-acyl-ACP synthase (n-C14:0ACP), reversed | acyl carrier protein + CO2 + H2O + Myristoyl-ACP (n-C14:0ACP) + 2 NADP+ → Dodecanoyl-ACP (n-C12:0ACP) + 3 H+ + Malonyl-[acyl-carrier protein] + 2 NADPH | cytosol | - | unknown gene | -
3-oxoacyl-[acyl-carrier-protein] synthase (n-C10:0) | H+ + Malonyl-[acyl-carrier protein] + Octanoyl-ACP (n-C8:0ACP) → 3-Oxodecanoyl-[acyl-carrier protein] + acyl carrier protein + CO2 | cytosol | 2.3.1.86 | (unknown gene and g.23309.CDS.213) or g.23309.CDS.1783 | -
3-oxoacyl-[acyl-carrier-protein] reductase (n-C10:0) | 3-Oxodecanoyl-[acyl-carrier protein] + H+ + NADPH ⇌ (R)-3-Hydroxydecanoyl-[acyl-carrier protein] + NADP+ | cytosol | 1.1.1.100, 2.3.1.-, 2.3.1.85 | g.23309.CDS.869 | -
10-methyl-undecanoyl-ACPmalonyl-[acyl-carrier-protein] C-acyltransferase (decarboxylating) | 10-methyl-undecanoyl-ACP + H+ + Malonyl-[acyl-carrier protein] → 12-methyl-3-oxo-tridecanoyl-ACP + acyl carrier protein + CO2 | cytosol | - | g.23309.CDS.213 and unknown gene | -
12-methyl-3-oxo-tridecanoyl-ACPNADP+ oxidoreductase | 12-methyl-3-oxo-tridecanoyl-ACP + H+ + NADPH ⇌ 12-methyl-3-hydroxy-tridecanoyl-ACP + NADP+ | cytosol | - | g.23309.CDS.869 | -
10-methyl-dodecanoyl-ACPmalonyl-[acyl-carrier-protein] C-acyltransferase (decarboxylating) | 10-methyl-dodecanoyl-ACP + H+ + Malonyl-[acyl-carrier protein] → 12-methyl-3-oxo-tetra-decanoyl-ACP + acyl carrier protein + CO2 | cytosol | - | g.23309.CDS.213 and unknown gene | -
12-methyl-3-oxo-tetra-decanoyl-ACPNADP+ oxidoreductase | 12-methyl-3-oxo-tetra-decanoyl-ACP + H+ + NADPH ⇌ 12-methyl-3-hydroxy-tetra-decanoyl-ACP + NADP+ | cytosol | - | g.23309.CDS.869 | -
12-methyl-3-hydroxy-tetra-decanoyl-ACP hydro-lyase | 12-methyl-3-hydroxy-tetra-decanoyl-ACP → 12-methyl-trans-tetra-dec-2-enoyl-ACP + H2O | cytosol | - | unknown gene | -
12-methyl-trans-tetra-dec-2-enoyl-ACPNAD+ oxidoreductase (A-specific) | 12-methyl-trans-tetra-dec-2-enoyl-ACP + H+ + NADH → 12-methyl-tetra-decanoyl-ACP + NAD+ | cytosol | - | g.23309.CDS.1678 | -
12-methyl-tetra-decanoyl-ACPmalonyl-[acyl-carrier-protein] C-acyltransferase (decarboxylating) | 12-methyl-tetra-decanoyl-ACP + H+ + Malonyl-[acyl-carrier protein] → 14-methyl-3-oxo-hexa-decanoyl-ACP + acyl carrier protein + CO2 | cytosol | - | unknown gene and g.23309.CDS.213 | -
14-methyl-3-oxo-hexa-decanoyl-ACPNADP+ oxidoreductase | 14-methyl-3-oxo-hexa-decanoyl-ACP + H+ + NADPH ⇌ 14-methyl-3-hydroxy-hexa-decanoyl-ACP + NADP+ | cytosol | - | g.23309.CDS.869 | -
14-methyl-3-hydroxy-hexa-decanoyl-ACP hydro-lyase | 14-methyl-3-hydroxy-hexa-decanoyl-ACP → 14-methyl-trans-hexa-dec-2-enoyl-ACP + H2O | cytosol | - | unknown gene | -
14-methyl-trans-hexa-dec-2-enoyl-ACPNAD+ oxidoreductase (A-specific) | 14-methyl-trans-hexa-dec-2-enoyl-ACP + H+ + NADH → 14-methyl-hexa-decanoyl-ACP + NAD+ | cytosol | - | g.23309.CDS.1678 | -
11-methyl-dodecanoyl-ACPmalonyl-[acyl-carrier-protein] C-acyltransferase (decarboxylating) | 11-methyl-dodecanoyl-ACP + H+ + Malonyl-[acyl-carrier protein] → 13-methyl-3-oxo-tetra-decanoyl-ACP + acyl carrier protein + CO2 | cytosol | - | g.23309.CDS.213 and unknown gene | -
13-methyl-3-oxo-tetra-decanoyl-ACPNADP+ oxidoreductase | 13-methyl-3-oxo-tetra-decanoyl-ACP + H+ + NADPH ⇌ 13-methyl-3-hydroxy-tetra-decanoyl-ACP + NADP+ | cytosol | - | g.23309.CDS.869 | -
13-methyl-3-hydroxy-tetra-decanoyl-ACP hydro-lyase | 13-methyl-3-hydroxy-tetra-decanoyl-ACP → 13-methyl-trans-tetra-dec-2-enoyl-ACP + H2O | cytosol | - | unknown gene | -
13-methyl-trans-tetra-dec-2-enoyl-ACPNAD+ oxidoreductase (A-specific) | 13-methyl-trans-tetra-dec-2-enoyl-ACP + H+ + NADH → 13-methyl-tetra-decanoyl-ACP + NAD+ | cytosol | - | g.23309.CDS.1678 | -
13-methyl-tetra-decanoyl-ACPmalonyl-[acyl-carrier-protein] C-acyltransferase (decarboxylating) | 13-methyl-tetra-decanoyl-ACP + H+ + Malonyl-[acyl-carrier protein] → 15-methyl-3-oxo-hexa-decanoyl-ACP + acyl carrier protein + CO2 | cytosol | - | g.23309.CDS.213 and unknown gene | -
15-methyl-3-oxo-hexa-decanoyl-ACPNADP+ oxidoreductase | 15-methyl-3-oxo-hexa-decanoyl-ACP + H+ + NADPH ⇌ 15-methyl-3-hydroxy-hexa-decanoyl-ACP + NADP+ | cytosol | - | g.23309.CDS.869 | -
15-methyl-3-hydroxy-hexa-decanoyl-ACP hydro-lyase | 15-methyl-3-hydroxy-hexa-decanoyl-ACP → 15-methyl-trans-hexa-dec-2-enoyl-ACP + H2O | cytosol | - | unknown gene | -
15-methyl-trans-hexa-dec-2-enoyl-ACPNAD+ oxidoreductase (A-specific) | 15-methyl-trans-hexa-dec-2-enoyl-ACP + H+ + NADH → 15-methyl-hexa-decanoyl-ACP + NAD+ | cytosol | - | g.23309.CDS.1678 | -
3-oxoacyl-[acyl-carrier-protein] synthase (n-C12:1) | cis-dec-3-enoyl-[acyl-carrier protein] (n-C10:1) + H+ + Malonyl-[acyl-carrier protein] → 3-oxo-cis-dodec-5-enoyl-[acyl-carrier protein] + acyl carrier protein + CO2 | cytosol | 2.3.1.41 | - | -
12-methyl-tridecanoyl-ACPmalonyl-[acyl-carrier-protein] C-acyltransferase (decarboxylating) | 12-methyl-tridecanoyl-ACP + H+ + Malonyl-[acyl-carrier protein] → 14-methyl-3-oxo-pentadecanoyl-ACP + acyl carrier protein + CO2 | cytosol | - | g.23309.CDS.213 and unknown gene | -
14-methyl-3-oxo-pentadecanoyl-ACPNADP+ oxidoreductase | 14-methyl-3-oxo-pentadecanoyl-ACP + H+ + NADPH ⇌ 14-methyl-3-hydroxy-pentadecanoyl-ACP + NADP+ | cytosol | - | g.23309.CDS.869 | -
3-oxoacyl-[acyl-carrier-protein] synthase (n-C14:1) | cis-dodec-5-enoyl-[acyl-carrier protein] (n-C12:1) + H+ + Malonyl-[acyl-carrier protein] → 3-oxo-cis-myristol-7-eoyl-[acyl-carrier protein] + acyl carrier protein + CO2 | cytosol | 2.3.1.41 | - | -
3-oxoacyl-[acyl-carrier-protein] synthase (n-C16:0) | H+ + Malonyl-[acyl-carrier protein] + Myristoyl-ACP (n-C14:0ACP) → 3-Oxohexadecanoyl-[acyl-carrier protein] + acyl carrier protein + CO2 | cytosol | 2.3.1.86 | (g.23309.CDS.213 and unknown gene) or g.23309.CDS.1783 | -
3-oxoacyl-[acyl-carrier-protein] reductase (n-C16:0) | 3-Oxohexadecanoyl-[acyl-carrier protein] + H+ + NADPH ⇌ R-3-hydroxypalmitoyl-[acyl-carrier protein] + NADP+ | cytosol | 1.1.1.100, 2.3.1.-, 2.3.1.85 | g.23309.CDS.869 | -
3-oxoacyl-[acyl-carrier-protein] synthase (n-C16:1) | H+ + Malonyl-[acyl-carrier protein] + cis-tetradec-7-enoyl-[acyl-carrier protein] (n-C14:1) → 3-oxo-cis-palm-9-eoyl-[acyl-carrier protein] + acyl carrier protein + CO2 | cytosol | 2.3.1.41 | - | -
3-oxoacyl-[acyl-carrier-protein] synthase (n-C18:0) | H+ + Malonyl-[acyl-carrier protein] + Palmitoyl-ACP (n-C16:0ACP) → 3-Oxooctadecanoyl-[acyl-carrier protein] + acyl carrier protein + CO2 | cytosol | 2.3.1.41 | unknown gene and g.23309.CDS.213 | -
3-oxoacyl-[acyl-carrier-protein] reductase (n-C18:0) | 3-Oxooctadecanoyl-[acyl-carrier protein] + H+ + NADPH ⇌ (R)-3-Hydroxyoctadecanoyl-[acyl-carrier protein] + NADP+ | cytosol | 1.1.1.100 | g.23309.CDS.869 | -
3-oxoacyl-[acyl-carrier-protein] synthase (n-C18:1) | H+ + cis-hexadec-9-enoyl-[acyl-carrier protein] (n-C16:1) + Malonyl-[acyl-carrier protein] → 3-oxo-cis-vacc-11-enoyl-[acyl-carrier protein] + acyl carrier protein + CO2 | cytosol | 2.3.1.179 | - | -
2-methylpropionyl-ACPmalonyl-[acyl-carrier-protein] C-acyltransferase (decarboxylating) | 2-methylpropionyl-ACP,isobutyryl-ACP + H+ + Malonyl-[acyl-carrier protein] → 4-methyl-3-oxo-pentanoyl-ACP + acyl carrier protein + CO2 | cytosol | - | g.23309.CDS.213 and unknown gene | -
4-methyl-3-oxo-pentanoyl-ACPNADP+ oxidoreductase | 4-methyl-3-oxo-pentanoyl-ACP + H+ + NADPH ⇌ 4-methyl-3-hydroxy-pentanoyl-ACP + NADP+ | cytosol | - | g.23309.CDS.869 | -
3-methylbutanoyl-ACPmalonyl-[acyl-carrier-protein] C-acyltransferase (decarboxylating) | 3-methylbutanoyl-ACP,isovaleryl-ACP + H+ + Malonyl-[acyl-carrier protein] → 5-methyl-3-oxo-hexanoyl-ACP + acyl carrier protein + CO2 | cytosol | - | unknown gene and g.23309.CDS.213 | -
5-methyl-3-oxo-hexanoyl-ACPNADP+ oxidoreductase | 5-methyl-3-oxo-hexanoyl-ACP + H+ + NADPH ⇌ 5-methyl-3-hydroxy-hexanoyl-ACP + NADP+ | cytosol | - | g.23309.CDS.869 | -
5-methyl-3-hydroxy-hexanoyl-ACP hydro-lyase | 5-methyl-3-hydroxy-hexanoyl-ACP → 5-methyl-trans-hex-2-enoyl-ACP + H2O | cytosol | - | unknown gene | -
5-methyl-trans-hex-2-enoyl-ACPNAD+ oxidoreductase (A-specific) | 5-methyl-trans-hex-2-enoyl-ACP + H+ + NADH → 5-methyl-hexanoyl-ACP + NAD+ | cytosol | - | g.23309.CDS.1678 | -
5-methyl-hexanoyl-ACPmalonyl-[acyl-carrier-protein] C-acyltransferase (decarboxylating) | 5-methyl-hexanoyl-ACP + H+ + Malonyl-[acyl-carrier protein] → 7-methyl-3-oxo-octanoyl-ACP + acyl carrier protein + CO2 | cytosol | - | unknown gene and g.23309.CDS.213 | -
7-methyl-3-oxo-octanoyl-ACPNADP+ oxidoreductase | 7-methyl-3-oxo-octanoyl-ACP + H+ + NADPH ⇌ 7-methyl-3-hydroxy-octanoyl-ACP + NADP+ | cytosol | - | g.23309.CDS.869 | -
7-methyl-3-hydroxy-octanoyl-ACP hydro-lyase | 7-methyl-3-hydroxy-octanoyl-ACP → 7-methyl-trans-oct-2-enoyl-ACP + H2O | cytosol | - | unknown gene | -
7-methyl-trans-oct-2-enoyl-ACPNAD+ oxidoreductase (A-specific) | 7-methyl-trans-oct-2-enoyl-ACP + H+ + NADH → 7-methyl-octanoyl-ACP + NAD+ | cytosol | - | g.23309.CDS.1678 | -
7-methyl-octanoyl-ACPmalonyl-[acyl-carrier-protein] C-acyltransferase (decarboxylating) | 7-methyl-octanoyl-ACP + H+ + Malonyl-[acyl-carrier protein] → 9-methyl-3-oxo-decanoyl-ACP + acyl carrier protein + CO2 | cytosol | - | g.23309.CDS.213 and unknown gene | -
9-methyl-3-oxo-decanoyl-ACPNADP+ oxidoreductase | 9-methyl-3-oxo-decanoyl-ACP + H+ + NADPH ⇌ 9-methyl-3-hydroxy-decanoyl-ACP + NADP+ | cytosol | - | g.23309.CDS.869 | -
9-methyl-3-hydroxy-decanoyl-ACP hydro-lyase | 9-methyl-3-hydroxy-decanoyl-ACP → 9-methyl-trans-dec-2-enoyl-ACP + H2O | cytosol | - | unknown gene | -
9-methyl-trans-dec-2-enoyl-ACPNAD+ oxidoreductase (A-specific) | 9-methyl-trans-dec-2-enoyl-ACP + H+ + NADH → 9-methyl-decanoyl-ACP + NAD+ | cytosol | - | g.23309.CDS.1678 | -
9-methyl-decanoyl-ACPmalonyl-[acyl-carrier-protein] C-acyltransferase (decarboxylating) | 9-methyl-decanoyl-ACP + H+ + Malonyl-[acyl-carrier protein] → 11-methyl-3-oxo-dodecanoyl-ACP + acyl carrier protein + CO2 | cytosol | - | g.23309.CDS.213 and unknown gene | -
11-methyl-3-oxo-dodecanoyl-ACPNADP+ oxidoreductase | 11-methyl-3-oxo-dodecanoyl-ACP + H+ + NADPH ⇌ 11-methyl-3-hydroxy-dodecanoyl-ACP + NADP+ | cytosol | - | g.23309.CDS.869 | -
11-methyl-3-hydroxy-dodecanoyl-ACP hydro-lyase | 11-methyl-3-hydroxy-dodecanoyl-ACP → 11-methyl-trans-dodec-2-enoyl-ACP + H2O | cytosol | - | unknown gene | -
11-methyl-trans-dodec-2-enoyl-ACPNAD+ oxidoreductase (A-specific) | 11-methyl-trans-dodec-2-enoyl-ACP + H+ + NADH → 11-methyl-dodecanoyl-ACP + NAD+ | cytosol | - | g.23309.CDS.1678 | -
4-methyl-3-oxo-hexanoyl-ACPmalonyl-[acyl-carrier-protein] C-acyltransferase (decarboxylating) | 2-methylbutanoyl-ACP,2-methylbutyryl-ACP + H+ + Malonyl-[acyl-carrier protein] → 4-methyl-3-oxo-hexanoyl-ACP + acyl carrier protein + CO2 | cytosol | - | unknown gene and g.23309.CDS.213 | -
4-methyl-3-oxo-hexanoyl-ACPNADP+ oxidoreductase | 4-methyl-3-oxo-hexanoyl-ACP + H+ + NADPH ⇌ 4-methyl-3-hydroxy-hexanoyl-ACP + NADP+ | cytosol | - | g.23309.CDS.869 | -
4-methyl-3-hydroxy-hexanoyl-ACP hydro-lyase | 4-methyl-3-hydroxy-hexanoyl-ACP → 4-methyl-trans-hex-2-enoyl-ACP + H2O | cytosol | - | unknown gene | -
4-methyl-trans-hex-2-enoyl-ACPNAD+ oxidoreductase (A-specific) | 4-methyl-trans-hex-2-enoyl-ACP + H+ + NADH → 4-methyl-hexanoyl-ACP + NAD+ | cytosol | - | g.23309.CDS.1678 | -
4-methyl-hexanoyl-ACPmalonyl-[acyl-carrier-protein] C-acyltransferase (decarboxylating) | 4-methyl-hexanoyl-ACP + H+ + Malonyl-[acyl-carrier protein] → 6-methyl-3-oxo-octanoyl-ACP + acyl carrier protein + CO2 | cytosol | - | unknown gene and g.23309.CDS.213 | -
6-methyl-3-oxo-octanoyl-ACPNADP+ oxidoreductase | 6-methyl-3-oxo-octanoyl-ACP + H+ + NADPH ⇌ 6-methyl-3-hydroxy-octanoyl-ACP + NADP+ | cytosol | - | g.23309.CDS.869 | -
6-methyl-3-hydroxy-octanoyl-ACP hydro-lyase | 6-methyl-3-hydroxy-octanoyl-ACP → 6-methyl-trans-oct-2-enoyl-ACP + H2O | cytosol | - | unknown gene | -
6-methyl-trans-oct-2-enoyl-ACPNAD+ oxidoreductase (A-specific) | 6-methyl-trans-oct-2-enoyl-ACP + H+ + NADH → 6-methyl-octanoyl-ACP + NAD+ | cytosol | - | g.23309.CDS.1678 | -
6-methyl-octanoyl-ACPmalonyl-[acyl-carrier-protein] C-acyltransferase (decarboxylating) | 6-methyl-octanoyl-ACP + H+ + Malonyl-[acyl-carrier protein] → 8-methyl-3-oxo-decanoyl-ACP + acyl carrier protein + CO2 | cytosol | - | unknown gene and g.23309.CDS.213 | -
8-methyl-3-oxo-decanoyl-ACPNADP+ oxidoreductase | 8-methyl-3-oxo-decanoyl-ACP + H+ + NADPH ⇌ 8-methyl-3-hydroxy-decanoyl-ACP + NADP+ | cytosol | - | g.23309.CDS.869 | -
8-methyl-3-hydroxy-decanoyl-ACP hydro-lyase | 8-methyl-3-hydroxy-decanoyl-ACP → 8-methyl-trans-dec-2-enoyl-ACP + H2O | cytosol | - | unknown gene | -
8-methyl-trans-dec-2-enoyl-ACPNAD+ oxidoreductase (A-specific) | 8-methyl-trans-dec-2-enoyl-ACP + H+ + NADH → 8-methyl-decanoyl-ACP + NAD+ | cytosol | - | g.23309.CDS.1678 | -
8-methyl-decanoyl-ACPmalonyl-[acyl-carrier-protein] C-acyltransferase (decarboxylating) | 8-methyl-decanoyl-ACP + H+ + Malonyl-[acyl-carrier protein] → 10-methyl-3-oxo-dodecanoyl-ACP + acyl carrier protein + CO2 | cytosol | - | g.23309.CDS.213 and unknown gene | -
10-methyl-3-oxo-dodecanoyl-ACPNADP+ oxidoreductase | 10-methyl-3-oxo-dodecanoyl-ACP + H+ + NADPH ⇌ 10-methyl-3-hydroxy-dodecanoyl-ACP + NADP+ | cytosol | - | g.23309.CDS.869 | -
10-methyl-3-hydroxy-dodecanoyl-ACP hydro-lyase | 10-methyl-3-hydroxy-dodecanoyl-ACP → 10-methyl-trans-dodec-2-enoyl-ACP + H2O | cytosol | - | unknown gene | -
10-methyl-trans-dodec-2-enoyl-ACPNAD+ oxidoreductase (A-specific) | 10-methyl-trans-dodec-2-enoyl-ACP + H+ + NADH → 10-methyl-dodecanoyl-ACP + NAD+ | cytosol | - | g.23309.CDS.1678 | -
4-methyl-pentanoyl-ACPmalonyl-[acyl-carrier-protein] C-acyltransferase (decarboxylating) | 4-methyl-pentanoyl-ACP + H+ + Malonyl-[acyl-carrier protein] → 6-methyl-3-oxo-heptanoyl-ACP + acyl carrier protein + CO2 | cytosol | - | g.23309.CDS.213 and unknown gene | -
6-methyl-3-oxo-heptanoyl-ACPNADP+ oxidoreductase | 6-methyl-3-oxo-heptanoyl-ACP + H+ + NADPH ⇌ 6-methyl-3-hydroxy-heptanoyl-ACP + NADP+ | cytosol | - | g.23309.CDS.869 | -
3-oxoacyl-[acyl-carrier-protein] synthase (n-C6:0) | Butyryl-ACP (n-C4:0ACP) + H+ + Malonyl-[acyl-carrier protein] → 3-Oxohexanoyl-[acyl-carrier protein] + acyl carrier protein + CO2 | cytosol | 2.3.1.86 | (g.23309.CDS.213 and unknown gene) or g.23309.CDS.1783 | -
3-oxoacyl-[acyl-carrier-protein] reductase (n-C6:0) | 3-Oxohexanoyl-[acyl-carrier protein] + H+ + NADPH ⇌ (R)-3-Hydroxyhexanoyl-[acyl-carrier protein] + NADP+ | cytosol | 1.1.1.100, 2.3.1.-, 2.3.1.85 | g.23309.CDS.869 | -
6-methyl-heptanoyl-ACPmalonyl-[acyl-carrier-protein] C-acyltransferase (decarboxylating) | 6-methyl-heptanoyl-ACP + H+ + Malonyl-[acyl-carrier protein] → 8-methyl-3-oxo-nonanoyl-ACP + acyl carrier protein + CO2 | cytosol | - | g.23309.CDS.213 and unknown gene | -
8-methyl-3-oxo-nonanoyl-ACPNADP+ oxidoreductase | 8-methyl-3-oxo-nonanoyl-ACP + H+ + NADPH ⇌ 8-methyl-3-hydroxy-nonanoyl-ACP + NADP+ | cytosol | - | g.23309.CDS.869 | -
3-oxoacyl-[acyl-carrier-protein] synthase (n-C8:0) | H+ + Hexanoyl-ACP (n-C6:0ACP) + Malonyl-[acyl-carrier protein] → 3-Oxooctanoyl-[acyl-carrier protein] + acyl carrier protein + CO2 | cytosol | 2.3.1.86 | (unknown gene and g.23309.CDS.213) or g.23309.CDS.1783 | -
3-oxoacyl-[acyl-carrier-protein] reductase (n-C8:0) | 3-Oxooctanoyl-[acyl-carrier protein] + H+ + NADPH ⇌ (R)-3-Hydroxyoctanoyl-[acyl-carrier protein] + NADP+ | cytosol | 1.1.1.100, 2.3.1.-, 2.3.1.85 | g.23309.CDS.869 | -
8-methyl-nonanoyl-ACPmalonyl-[acyl-carrier-protein] C-acyltransferase (decarboxylating) | 8-methyl-nonanoyl-ACP + H+ + Malonyl-[acyl-carrier protein] → 10-methyl-3-oxo-undecanoyl-ACP + acyl carrier protein + CO2 | cytosol | - | unknown gene and g.23309.CDS.213 | -
10-methyl-3-oxo-undecanoyl-ACPNADP+ oxidoreductase | 10-methyl-3-oxo-undecanoyl-ACP + H+ + NADPH ⇌ 10-methyl-3-hydroxy-undecanoyl-ACP + NADP+ | cytosol | - | g.23309.CDS.869 | -
beta-ketoacyl-ACP synthase | Acetyl-ACP + H+ + Malonyl-[acyl-carrier protein] → acyl carrier protein + Acetoacetyl-ACP + CO2 | cytosol | 2.3.1.-, 2.3.1.179, 2.3.1.180 | (g.23309.CDS.213 and unknown gene) or g.23309.CDS.1783 | -
3-oxoacyl-[acyl-carrier-protein] reductase (n-C4:0) | Acetoacetyl-ACP + H+ + NADPH ⇌ (3R)-3-Hydroxyacyl-[acyl-carrier protein] + NADP+ | cytosol | 1.1.1.100 | g.23309.CDS.869 | -
3-hydroxy-palmetoyl-ACP synthesis | 2 H+ + Malonyl-[acyl-carrier protein] + Myristoyl-ACP (n-C14:0ACP) + NADPH → R-3-hydroxypalmitoyl-[acyl-carrier protein] + acyl carrier protein + CO2 + NADP+ | cytosol | - | - | -
10-methyl-trans-undec-2-enoyl-ACPNAD+ oxidoreductase (A-specific) | 10-methyl-trans-undec-2-enoyl-ACP + H+ + NADH → 10-methyl-undecanoyl-ACP + NAD+ | cytosol | - | g.23309.CDS.1678 | -
enoyl-[acyl-carrier-protein] reductase (NADH) (n-C12:0) | H+ + NADH + trans-Dodec-2-enoyl-[acyl-carrier protein] → Dodecanoyl-ACP (n-C12:0ACP) + NAD+ | cytosol | 2.3.1.- | g.23309.CDS.1678 | -
enoyl-[acyl-carrier-protein] reductase (NADH) (n-C12:1) | H+ + NADH + trans-3-cis-5-dodecenoyl-[acyl-carrier protein] → cis-dodec-5-enoyl-[acyl-carrier protein] (n-C12:1) + NAD+ | cytosol | 1.3.1.9 | - | -
12-methyl-trans-tridec-2-enoyl-ACPNAD+ oxidoreductase (A-specific) | 12-methyl-trans-tridec-2-enoyl-ACP + H+ + NADH → 12-methyl-tridecanoyl-ACP + NAD+ | cytosol | - | g.23309.CDS.1678 | -
enoyl-[acyl-carrier-protein] reductase (NADH) (n-C14:0) | H+ + NADH + trans-Tetradec-2-enoyl-[acyl-carrier protein] → Myristoyl-ACP (n-C14:0ACP) + NAD+ | cytosol | 2.3.1.- | g.23309.CDS.1678 | -
enoyl-[acyl-carrier-protein] reductase (NADH) (n-C14:1) | H+ + NADH + trans-3-cis-7-myristoleoyl-[acyl-carrier protein] → NAD+ + cis-tetradec-7-enoyl-[acyl-carrier protein] (n-C14:1) | cytosol | 1.3.1.9 | - | -
14-methyl-trans-pentadec-2-enoyl-ACPNAD+ oxidoreductase (A-specific) | 14-methyl-trans-pentadec-2-enoyl-ACP + H+ + NADH → 14-methyl-pentadecanoyl-ACP + NAD+ | cytosol | - | g.23309.CDS.1678 | -
enoyl-[acyl-carrier-protein] reductase (NADH) (n-C16:0) | H+ + NADH + trans-Hexadec-2-enoyl-[acyl-carrier protein] → NAD+ + Palmitoyl-ACP (n-C16:0ACP) | cytosol | 1.3.1.9 | g.23309.CDS.1678 | -
enoyl-[acyl-carrier-protein] reductase (NADH) (n-C16:1) | H+ + NADH + trans-3-cis-9-palmitoleoyl-[acyl-carrier protein] → cis-hexadec-9-enoyl-[acyl-carrier protein] (n-C16:1) + NAD+ | cytosol | 1.3.1.9 | - | -
enoyl-[acyl-carrier-protein] reductase (NADH) (n-C18:0) | H+ + NADH + trans-octadec-2-enoyl-[acyl-carrier protein] → NAD+ + Octadecanoyl-ACP (n-C18:0ACP) | cytosol | 1.3.1.9 | g.23309.CDS.1678 | -
enoyl-[acyl-carrier-protein] reductase (NADH) (n-C18:1) | H+ + NADH + trans-3-cis-11-vacceoyl-[acyl-carrier protein] → NAD+ + cis-octadec-11-enoyl-[acyl-carrier protein] (n-C18:1) | cytosol | 1.3.1.9 | - | -
enoyl-[acyl-carrier-protein] reductase (NADH) (n-C4:0) | But-2-enoyl-[acyl-carrier protein] + H+ + NADH → Butyryl-ACP (n-C4:0ACP) + NAD+ | cytosol | 2.3.1.- | g.23309.CDS.1678 | -
4-methyl-trans-pent-2-enoyl-ACPNAD+ oxidoreductase (A-specific) | 4-methyl-trans-pent-2-enoyl-ACP + H+ + NADH → 4-methyl-pentanoyl-ACP + NAD+ | cytosol | - | g.23309.CDS.1678 | -
enoyl-[acyl-carrier-protein] reductase (NADH) (n-C6:0) | H+ + NADH + trans-Hex-2-enoyl-[acyl-carrier protein] → Hexanoyl-ACP (n-C6:0ACP) + NAD+ | cytosol | 2.3.1.- | g.23309.CDS.1678 | -
6-methyl-trans-hept-2-enoyl-ACPNAD+ oxidoreductase (A-specific) | 6-methyl-trans-hept-2-enoyl-ACP + H+ + NADH → 6-methyl-heptanoyl-ACP + NAD+ | cytosol | - | g.23309.CDS.1678 | -
enoyl-[acyl-carrier-protein] reductase (NADH) (n-C8:0) | H+ + NADH + trans-Oct-2-enoyl-[acyl-carrier protein] → NAD+ + Octanoyl-ACP (n-C8:0ACP) | cytosol | 2.3.1.- | g.23309.CDS.1678 | -
8-methyl-trans-non-2-enoyl-ACPNAD+ oxidoreductase (A-specific) | 8-methyl-trans-non-2-enoyl-ACP + H+ + NADH → 8-methyl-nonanoyl-ACP + NAD+ | cytosol | - | g.23309.CDS.1678 | -
fatty-acid--CoA ligase (tetradecanoate) | ATP + CoA + tetradecanoate (n-C14:0) ⇌ AMP + Diphosphate + Tetradecanoyl-CoA (n-C14:0CoA) | cytosol | - | g.23309.CDS.630 or g.23309.CDS.34 | -
fatty-acid--CoA ligase (hexadecanoate) | ATP + CoA + Hexadecanoate (n-C16:0) ⇌ AMP + Palmitoyl-CoA (n-C16:0CoA) + Diphosphate | cytosol | 6.2.1.3 | g.23309.CDS.34 or g.23309.CDS.630 | -
Fatty-Acid- Coenzyme A Ligase (Hexadecenoate) | ATP + CoA + Hexadecenoate (n-C16:1) ⇌ AMP + Hexadecenoyl-CoA (n-C16:1CoA) + Diphosphate | cytosol | - | g.23309.CDS.630 or g.23309.CDS.34 | -
fatty-acid--CoA ligase (octadecanoate) | ATP + CoA + octadecanoate (n-C18:0) ⇌ AMP + Diphosphate + Stearoyl-CoA (n-C18:0CoA) | cytosol | 6.2.1.3 | g.23309.CDS.630 or g.23309.CDS.34 | -
fatty-acid--CoA ligase (octadecenoate) | ATP + CoA + octadecenoate (n-C18:1) ⇌ AMP + Octadecenoyl-CoA (n-C18:1CoA) + Diphosphate | cytosol | - | g.23309.CDS.630 or g.23309.CDS.34 | -
fatty-acid--CoA ligase (ANTEISO15) | ATP + CoA + Fatty acid (Anteiso-C15:0) ⇌ fa4coa,Anteiso-C15:0 CoA Anteisopentadecanoyl-CoA + AMP + Diphosphate | cytosol | - | g.23309.CDS.34 or g.23309.CDS.630 | -
fatty-acid--CoA ligase (ANTEISO17) | ATP + CoA + Fatty acid (Anteiso-C17:0) ⇌ fa12coa,Anteiso-C17:0 CoA Anteisoheptadecanoyl-CoA + AMP + Diphosphate | cytosol | - | g.23309.CDS.630 or g.23309.CDS.34 | -
fatty-acid--CoA ligase (ISO14) | ATP + CoA + Fatty acid (Iso-C14:0) ⇌ AMP + fa1coa,Iso-C14:0 CoA Isotetradecanoyl-CoA + Diphosphate | cytosol | - | g.23309.CDS.34 or g.23309.CDS.630 | -
fatty-acid--CoA ligase (ISO15) | ATP + CoA + Fatty acid (Iso-C15:0) ⇌ AMP + fa3coa,Iso-C15:0 CoA Isopentadecanoyl-CoA + Diphosphate | cytosol | - | g.23309.CDS.34 or g.23309.CDS.630 | -
fatty-acid--CoA ligase (ISO16) | ATP + CoA + Fatty acid (iso-C16:0) ⇌ AMP + fa6coa,Iso-C16:0 CoA Isohexadecanoyl-CoA + Diphosphate | cytosol | - | g.23309.CDS.630 or g.23309.CDS.34 | -
fatty-acid--CoA ligase (ISO17) | ATP + CoA + Fatty acid (Iso-C17:0) ⇌ AMP + fa11coa, Iso-C17:0 CoA Isoheptadecanoyl-CoA + Diphosphate | cytosol | - | g.23309.CDS.34 or g.23309.CDS.630 | -

Subsystem: Fatty acid synthesis